# Flagellar assembly - Psychrobacter sp. P2G3
KEGG pathway pspg02040
Organism: Psychrobacter sp. P2G3 (Prokaryotes > Bacteria > other Gammaproteobacteria > Psychrobacter)
Derived from the reference map by orthology, which does not show that the pathway is active here.
Class: Cellular Processes > Cell motility

Genes:
* AK823_10010: amino acid ABC transporter substrate-binding protein [K02424]
* AK823_07685: RNA polymerase subunit sigma [K03086]
* AK823_01350: RNA polymerase subunit sigma-54 [K03092]
